Pyrimidine synthesis in an organism or community that the file does not name
Subsystem of Psychrobacter_sp_S40_bc35_testmultiplegenomes (TheMEMOLab/SalmonMicrobialGenomeAtlas_SMGA), a genome-scale metabolic model of an organism or community that the file does not name. It holds 8 reactions and 9 genes.

1. Carbamoyl-Phosphate Synthase (Glutamine-Hydrolysing), EC 6.3.5.5
   2 ATP + L-glutamine + H2O + Bicarbonate -> 2 ADP + Carbamoyl phosphate + L-glutamate + 2 H+ + phosphate  (cytosol)
   Genes: Psychrobacter_sp._S40_bc35__testmultiplegenomes.RAST.CDS.2184 and Psychrobacter_sp._S40_bc35__testmultiplegenomes.RAST.CDS.2185

2. aspartate carbamoyltransferase, EC 2.1.3.2
   L-aspartate + Carbamoyl phosphate -> N-Carbamoyl-L-aspartate + H+ + phosphate  (cytosol)
   Genes: Psychrobacter_sp._S40_bc35__testmultiplegenomes.RAST.CDS.1741

3. Dihydroorotase, EC 3.5.2.3
   (S)-dihydroorotate + H2O <-> N-Carbamoyl-L-aspartate + H+  (cytosol)
   Genes: Psychrobacter_sp._S40_bc35__testmultiplegenomes.RAST.CDS.173 or Psychrobacter_sp._S40_bc35__testmultiplegenomes.RAST.CDS.1742

4. CTP Synthase (Glutamine), EC 6.3.4.2
   ATP + L-glutamine + H2O + UTP -> ADP + CTP + L-glutamate + 2 H+ + phosphate  (cytosol)
   Genes: Psychrobacter_sp._S40_bc35__testmultiplegenomes.RAST.CDS.185

5. dihydoorotic acid dehydrogenase (quinone8)
   (S)-dihydroorotate + Ubiquinone-8 -> Orotate + Ubiquinol-8  (cytosol)
   Genes: Psychrobacter_sp._S40_bc35__testmultiplegenomes.RAST.CDS.2809

6. Orotidine-5-phosphate pyrophosphate phosphoribosyltransferase
   Orotate + 5-Phospho-alpha-D-ribose 1-diphosphate -> Orotidine 5-phosphate + Diphosphate  (cytosol)
   Genes: Psychrobacter_sp._S40_bc35__testmultiplegenomes.RAST.CDS.388

7. Orotidine-5-Phosphate Decarboxylase, EC 4.1.1.23
   H+ + Orotidine 5-phosphate -> CO2 + UMP  (cytosol)
   Genes: Psychrobacter_sp._S40_bc35__testmultiplegenomes.RAST.CDS.7

8. dihydroorotic acid (menaquinone-8)
   (S)-dihydroorotate + Menaquinone 8 -> Menaquinol 8 + Orotate  (cytosol)
   Genes: Psychrobacter_sp._S40_bc35__testmultiplegenomes.RAST.CDS.2809

Genes: Psychrobacter_sp._S40_bc35__testmultiplegenomes.RAST.CDS.1741, Psychrobacter_sp._S40_bc35__testmultiplegenomes.RAST.CDS.2184, Psychrobacter_sp._S40_bc35__testmultiplegenomes.RAST.CDS.2185, Psychrobacter_sp._S40_bc35__testmultiplegenomes.RAST.CDS.185, Psychrobacter_sp._S40_bc35__testmultiplegenomes.RAST.CDS.2809, Psychrobacter_sp._S40_bc35__testmultiplegenomes.RAST.CDS.173, Psychrobacter_sp._S40_bc35__testmultiplegenomes.RAST.CDS.1742, Psychrobacter_sp._S40_bc35__testmultiplegenomes.RAST.CDS.7, Psychrobacter_sp._S40_bc35__testmultiplegenomes.RAST.CDS.388